Thiamine metabolism in Escherichia coli MP021017 3
Subsystem of AGORA2 Escherichia coli MP021017 3, a genome-scale metabolic model of Escherichia coli MP021017 3, version 2.01. It holds 15 reactions and 22 genes.

- 5-amino-1-(5-phospho-D-ribosyl)imidazole + H2O -> 4-Amino-5-hydroxymethyl-2-methylpyrimidine + glycolaldehyde + 0.5 O2 + phosphate in the cytosol. 4-amino-5-hydroxymethyl-2-methylpyrimidine synthetase, encoded by ECMP0210173_RS23620.
- 4-Amino-5-hydroxymethyl-2-methylpyrimidine + ATP -> 4-Amino-2-methyl-5-phosphomethylpyrimidine + ADP + H+ in the cytosol. hydroxymethylpyrimidine kinase (ATP) (EC 2.7.1.49), encoded by ECMP0210173_RS12775.
- 4-Amino-2-methyl-5-phosphomethylpyrimidine + ATP -> 2-Methyl-4-amino-5-hydroxymethylpyrimidine diphosphate + ADP in the cytosol. phosphomethylpyrimidine kinase (EC 2.7.4.7), encoded by 1116059.3.2522_18.peg.
- 2-Methyl-4-amino-5-hydroxymethylpyrimidine diphosphate + 4-Methyl-5-(2-phosphoethyl)-thiazole + H+ -> Diphosphate + Thiamin monophosphate in the cytosol. thiamine-phosphate diphosphorylase (EC 2.5.1.3), encoded by ECMP0210173_RS23615.
- H2O + Thiamin monophosphate -> phosphate + Thiamin in the cytosol. Thiamin Phosphatase (EC 3.1.3.1, 3.1.3.100, 3.1.3.2), encoded by WP_001301338.1.
- ATP + Thiamin -> ADP + H+ + Thiamin monophosphate in the cytosol. thiamine kinase (EC 2.7.1.89), encoded by ECMP0210173_RS06820 or WP_001409060.1.
- ATP + Thiamin monophosphate -> ADP + Thiamine diphosphate in the cytosol. thiamine-phosphate kinase (EC 2.7.4.16), encoded by WP_000742107.1 or ECMP0210173_RS03120.
- 2-Methyl-4-amino-5-hydroxymethylpyrimidine diphosphate + 4-Methyl-5-[2-(phosphonooxy)ethyl]-1,3-thiazole-2-carboxylate + 2 H+ <-> CO2 + Diphosphate + Thiamin monophosphate in the cytosol. Thiamine-phosphate diphosphorylase, encoded by 1116059.3.4703_5.peg.
- H2O + Thiamin -> 4-Amino-5-hydroxymethyl-2-methylpyrimidine + 4-Methyl-5-(2-hydroxyethyl)-thiazole + H+ in the cytosol. thiaminase (EC 3.5.99.2), encoded by ECMP0210173_RS04255 or WP_001411770.1 or WP_001237072.1.
- 4-Methyl-5-(2-hydroxyethyl)-thiazole + ATP -> 4-Methyl-5-(2-phosphoethyl)-thiazole + ADP + H+ in the cytosol. hydroxyethylthiazole kinase (EC 2.7.1.50), encoded by WP_001195566.1 or ECMP0210173_RS12780.
- 5-amino-1-(5-phospho-D-ribosyl)imidazole + H2O + NAD+ -> 4-Amino-2-methyl-5-phosphomethylpyrimidine + 2 Formate + 3 H+ + NADH in the cytosol. 4-amino-2-methyl-5-phosphomethylpyrimidine synthetase, no gene assigned.
- 5-amino-1-(5-phospho-D-ribosyl)imidazole + S-Adenosyl-L-methionine -> 4-Amino-2-methyl-5-phosphomethylpyrimidine + carbon monoxide + 5-Deoxyadenosine + Formate + 2 H+ + L-methionine in the cytosol. 4-amino-2-methyl-5-phosphomethylpyrimidine synthetase, encoded by 1116059.3.4704_16.peg.
- Adenylyl-[ThiS protein] + S-sulfanylcysteine-[IscS protein] + NADPH <-> AMP + HS-[IscS protein] + NADP+ + Thiocarboxy-[ThiS protein] in the cytosol. tRNA uracil 4-sulfurtransferase, encoded by 1116059.3.614_21.peg.
- 1-deoxy-D-xylulose 5-phosphate + Iminoglycine + Thiocarboxy-[ThiS protein] <-> 2-[(2R,5Z)-2-Carboxy-4-methylthiazol-5(2H)-ylidene]ethyl phosphate + 2 H2O + H+ + [ThiS protein] in the cytosol. Thiazole synthase, encoded by 1116059.3.4700.peg.
- ATP + L-cysteine + 1-deoxy-D-xylulose 5-phosphate + L-tyrosine -> 4-Hydroxy-benzyl alcohol + 4-Methyl-5-(2-phosphoethyl)-thiazole + L-alanine + AMP + CO2 + H2O + H+ + Diphosphate in the cytosol. thiazole phosphate synthesis, encoded by ECMP0210173_RS23600 and unknown gene and ECMP0210173_RS23610 and unknown gene and WP_000144556.1 and ECMP0210173_RS23605.

Genes: ECMP0210173_RS23620, 1116059.3.4704_16.peg, 1116059.3.4700.peg, WP_001195566.1, ECMP0210173_RS12780, ECMP0210173_RS12775, 1116059.3.2522_18.peg, 1116059.3.614_21.peg, WP_001301338.1, ECMP0210173_RS23600, ECMP0210173_RS23610, WP_000144556.1, ECMP0210173_RS23605, ECMP0210173_RS06820, WP_001409060.1, ECMP0210173_RS04255, WP_001411770.1, WP_001237072.1, WP_000742107.1, ECMP0210173_RS03120, ECMP0210173_RS23615, 1116059.3.4703_5.peg